GDP-mannose biosynthesis in an organism or community that the file does not name
Subsystem of CAG-269_sp904384245 (ParkinsonLab/Chicken_microbiome), a genome-scale metabolic model of an organism or community that the file does not name. It holds 4 reactions and 1 gene.

reaction | equation | compartment | EC | gene rule | PMID
rxn00558_c0: D-glucose-6-phosphate aldose-ketose-isomerase | D-glucose-6-phosphate ⇌ D-fructose-6-phosphate | cytosol | 5.3.1.9 | k141_79_3623_2382 | -
rxn02380_c0: beta-D-Glucose 6-phosphate ketol-isomerase | beta-D-Glucose 6-phosphate ⇌ D-fructose-6-phosphate | cytosol | 5.3.1.9 | k141_79_3623_2382 | -
rxn01977_c0: alpha-D-Glucose 6-phosphate ketol-isomerase | D-glucose-6-phosphate ⇌ beta-D-Glucose 6-phosphate | cytosol | 5.3.1.9 | k141_79_3623_2382 | -
rxn15364_c0: alpha-D-Glucose 6-phosphate ketol-isomerase | 6-O-phosphonato-alpha-D-glucopyranose ⇌ 6-O-phosphonato-beta-D-fructofuranose | cytosol | 5.3.1.9 | k141_79_3623_2382 | -